Reactions with no subsystem in Salmonella enterica subsp enterica serovar Montevideo str 413180
Subsystem of AGORA2 Salmonella enterica subsp enterica serovar Montevideo str 413180, a genome-scale metabolic model of Salmonella enterica subsp enterica serovar Montevideo str 413180, version 2.01. It holds 34 reactions and 23 genes.

1. ATP synthase (four protons for one ATP), periplasmatic (ATPS4pp)
   ADP [cytosol] + 4 proton [periplasm] + hydrogenphosphate [cytosol] -> ATP [cytosol] + Water [cytosol] + 3 proton [cytosol]

2. cytochrome oxidase bd (ubiquinol-8: 2 protons), periplasmatic (CYTBDpp)
   2 proton [cytosol] + 0.5 O2 [cytosol] + Ubiquinol-8 [cytosol] -> Water [cytosol] + 2 proton [periplasm] + Ubiquinone-8 [cytosol]

3. formate dehydrogenase (quinone-8: 2 protons), periplasmatic (FDH2pp)
   Formate [cytosol] + 3 proton [cytosol] + Ubiquinone-8 [cytosol] -> Carbon dioxide [cytosol] + 2 proton [periplasm] + Ubiquinol-8 [cytosol]

4. Fe2 NAD oxidoreductase (FE2DH)
   2 Fe2+ + proton + Nicotinamide adenine dinucleotide <-> 2 Fe3+ + Nicotinamide adenine dinucleotide - reduced  (cytosol)
   Genes: QX48_RS05490
   MetaNetX MNXR7459

5. bio1
   0.0079397 10-Formyltetrahydrofolate + 0.0079397 2-Demethylmenaquinone 8 + 0.0079397 5-Methyltetrahydrofolate + 0.0079397 acyl carrier protein + 0.0018061 Peptidoglycan polymer (n subunits) + 0.0079397 Adenosylcobalamin + 0.26756 L-alanine + 0.0079397 S-Adenosyl-L-methionine + 0.1934 L-arginine + 0.14833 L-asparagine + 0.14833 L-aspartate + 41.2914 ATP + 0.0079397 calcium(2+) + 0.0079397 Chloride + 0.0085871 cardiolipin (tetraoctadecanoyl, n-C18:0) + 0.0085871 cardiolipin (14-methyl-hexadecanoyl, anteiso-C17) + 0.0085871 cardiolipin (15-methyl-hexadecanoyl, iso-C17) + 0.0079397 Coenzyme A + 0.0079397 Co2+ + 0.025039 core oligosaccharide lipid A + 0.026124 CTP + 0.0079397 Cu2+ + 0.056954 L-cysteine + 0.012845 dATP + 0.014028 dCTP + 0.014028 dGTP + DNA replication + 0.012845 dTTP + 0.0079397 Flavin adenine dinucleotide oxidized + 0.0079397 Fe2+ + 0.0079397 Fe3+ + 0.261 L-glutamine + 0.261 L-glutamate + 0.40933 Glycine + 0.0079397 Reduced glutathione + 0.042403 GTP + 41.257 proton + 0.081948 L-histidine + 0.27043 L-isoleucine + 0.0079397 potassium + 0.02504 KDO(2)-lipid IV(A) with laurate + 0.34746 L-leucine + 0.3237 L-lysine + 0.1135 L-methionine + 0.0079397 magnesium + 0.0079397 Mn2+ + 0.0079397 Menaquinone 8 + 0.0079397 Nicotinamide adenine dinucleotide + 0.0079397 Nicotinamide adenine dinucleotide phosphate + 0.0085871 phosphatidylethanolamine (dioctadecanoyl, n-C18:0) + 0.0085871 Phosphatidylethanolamine (14-methyl-hexadecanoyl, anteiso-C17) + 0.0085871 Phosphatidylethanolamine (15-methyl-hexadecanoyl, iso-C17) + 0.0085871 Phosphatidylglycerol (dioctadecanoyl, n-C18:0) + 0.0085871 Phosphatidylglycerol (14-methyl-hexadecanoyl, anteiso-C17) + 0.0085871 Phosphatidylglycerol (15-methyl-hexadecanoyl, iso-C17) + 0.17619 L-phenylalanine + 0.0079397 Protoheme + 0.16103 L-proline + Protein biosynthesis + 0.0079397 Putrescine + 0.0079397 Pyridoxal 5-phosphate + 0.0079397 Ubiquinone-8 + 0.0079397 Riboflavin + RNA transcription + 0.21675 L-serine + 0.0079397 Siroheme + 0.0079397 sulfate + 0.0079397 Spermidine + 0.0079397 5,6,7,8-Tetrahydrofolate + 0.0079397 Thiamine diphosphate + 0.18684 L-threonine + 0.054496 L-tryptophan + 0.11104 L-tyrosine + 0.0018061 Undecaprenyl diphosphate + 0.028225 UTP + 0.30772 L-valine + 0.0079397 Zinc -> 0.0072242 Peptidoglycan polymer (n-1 subunits) + 41.257 ADP + 0.0079397 apoprotein + Produced biomass + 0.0079397 Cobinamide + 0.0079397 5,6-Dimethylbenzimidazole + 45.354 Water + 41.2491 hydrogenphosphate + 0.18489 Diphosphate  (cytosol)

6. flavin reductase (NAD) (FLVRx), EC 1.5.1.36, 1.5.1.41
   proton + Nicotinamide adenine dinucleotide - reduced + Riboflavin -> Nicotinamide adenine dinucleotide + Reduced riboflavin  (cytosol)
   Genes: QX48_RS08950
   MetaNetX MNXR82867

7. frdo (FRDO), EC 1.18.1.2
   Reduced ferredoxin + Nicotinamide adenine dinucleotide phosphate -> Oxidized ferredoxin + proton + Nicotinamide adenine dinucleotide phosphate - reduced  (cytosol)
   Genes: QX48_RS10020 or WP_000796304.1

8. hydrogenase (ubiquinone-8: 2 protons), periplasmatic (HYD1pp)
   Hydrogen [cytosol] + 2 proton [cytosol] + Ubiquinone-8 [cytosol] -> 2 proton [periplasm] + Ubiquinol-8 [cytosol]

9. NADH dehydrogenase (ubiquinone-8 ) (NADH5), EC 1.6.5.3
   proton + Nicotinamide adenine dinucleotide - reduced + Ubiquinone-8 -> Nicotinamide adenine dinucleotide + Ubiquinol-8  (cytosol)
   Genes: WP_000211053.1 or QX48_RS17070
   MetaNetX MNXR83430

10. NADH dehydrogenase (ubiquinone-8 & 3.5 protons), periplasmatic (NADH6pp)
   4.5 proton [cytosol] + Nicotinamide adenine dinucleotide - reduced [cytosol] + Ubiquinone-8 [cytosol] -> 3.5 proton [periplasm] + Nicotinamide adenine dinucleotide [cytosol] + Ubiquinol-8 [cytosol]

11. Nitrate reductase (Ubiquinol-8), periplasmatic (NO3R1pp)
   2 proton [cytosol] + Nitrate [cytosol] + Ubiquinol-8 [cytosol] -> Water [cytosol] + 2 proton [periplasm] + Nitrite [cytosol] + Ubiquinone-8 [cytosol]

12. nitrite Reductase (NADH) (NTRIR2x), EC 1.7.1.15
   5 proton + 3 Nicotinamide adenine dinucleotide - reduced + Nitrite -> 2 Water + 3 Nicotinamide adenine dinucleotide + Ammonium  (cytosol)
   Genes: 858315.3.4573_50.peg
   MetaNetX MNXR83471

13. Nitrite reductase (NADP) (NTRIR2y), EC 1.7.1.4
   5 proton + 3 Nicotinamide adenine dinucleotide phosphate - reduced + Nitrite -> 2 Water + 3 Nicotinamide adenine dinucleotide phosphate + Ammonium  (cytosol)
   Genes: 858315.3.4573_50.peg
   MetaNetX MNXR83472

14. Cytochrome c nitrite reductase (NTRIR5), EC 1.7.2.2
   6 Ferricytochrome c + 2 Water + Ammonium <-> 6 Ferrocytochrome C + 8 proton + Nitrite  (cytosol)
   Genes: QX48_RS15490
   MetaNetX MNXR93873

15. Respiratory nitrate reductase, periplasmic (Ubiquinol), periplasmatic (NO3rPuqpp)
   Nitrate [periplasm] + Ubiquinol-8 [cytosol] -> Water [periplasm] + Nitrite [periplasm] + Ubiquinone-8 [cytosol]

16. Ammonia-forming cytochrome c nitrite reductase, periplasmic (Menaquinol), periplasmatic (NO2rPmqpp)
   2 proton [periplasm] + 3 Menaquinol 8 [cytosol] + Nitrite [periplasm] -> 2 Water [periplasm] + 3 Menaquinone 8 [cytosol] + Ammonium [periplasm]

17. Hydrogenase (menaquinone8: 2 protons), periplasmatic (HYD2pp)
   Hydrogen [cytosol] + 2 proton [cytosol] + Menaquinone 8 [cytosol] -> 2 proton [periplasm] + Menaquinol 8 [cytosol]

18. Cytochrome oxidase, proton pump (Menaquinol), periplasmatic (CYOmqpp)
   4 proton [cytosol] + Menaquinol 8 [cytosol] + 0.5 O2 [cytosol] -> Water [cytosol] + 4 proton [periplasm] + Menaquinone 8 [cytosol]

19. NADH dehydrogenase (menaquinone-8 & 0 protons) (NADH10), EC 1.6.5.3
   proton + Menaquinone 8 + Nicotinamide adenine dinucleotide - reduced -> Menaquinol 8 + Nicotinamide adenine dinucleotide  (cytosol)
   Genes: WP_000211053.1 or QX48_RS17070
   MetaNetX MNXR83428

20. cytochrome oxidase bd (menaquinol-8: 2 protons), periplasmatic (CYTBD2pp)
   2 proton [cytosol] + Menaquinol 8 [cytosol] + 0.5 O2 [cytosol] -> Water [cytosol] + 2 proton [periplasm] + Menaquinone 8 [cytosol]

21. Dimethyl sulfoxide reductase (Menaquinol 8) (DMSOR1), EC 1.8.5.3
   Dimethyl sulfoxide + Menaquinol 8 -> Dimethyl sulfide + Water + Menaquinone 8  (cytosol)
   Genes: (QX48_RS00410 or QX48_RS15645 or QX48_RS05035) and (QX48_RS15650 or QX48_RS00415) and (QX48_RS00420 or QX48_RS05025 or QX48_RS15655)
   MetaNetX MNXR26703

22. Dimethyl sulfoxide reductase (Menaquinol), periplasmatic (DMSORmqpp)
   Dimethyl sulfoxide [periplasm] + Menaquinol 8 [cytosol] -> Dimethyl sulfide [periplasm] + Water [periplasm] + Menaquinone 8 [cytosol]

23. Nitrate reductase (Menaquinol-8), periplasmatic (NO3R2pp)
   2 proton [cytosol] + Menaquinol 8 [cytosol] + Nitrate [cytosol] -> Water [cytosol] + 2 proton [periplasm] + Menaquinone 8 [cytosol] + Nitrite [cytosol]

24. Respiratory nitrate reductase, periplasmic (Menaquinol), periplasmatic (NO3rPmqpp)
   Menaquinol 8 [cytosol] + Nitrate [periplasm] -> Water [periplasm] + Menaquinone 8 [cytosol] + Nitrite [periplasm]

25. Ammonia-forming cytochrome c nitrite reductase, periplasmic (Ubiquinol), periplasmatic (NO2rPuqpp)
   2 proton [periplasm] + Nitrite [periplasm] + 3 Ubiquinol-8 [cytosol] -> 2 Water [periplasm] + Ammonium [periplasm] + 3 Ubiquinone-8 [cytosol]

26. Trimethylamine N-oxide reductase (menaquinol 8) (TMAOR1), EC 1.6.6.9
   proton + Menaquinol 8 + Trimethylamine N-oxide -> Water + Menaquinone 8 + trimethylamine  (cytosol)
   Genes: (QX48_RS15655 or QX48_RS05025 or QX48_RS00420) and (QX48_RS15650 or QX48_RS00415) and (QX48_RS15645 or QX48_RS00410 or QX48_RS05035)
   MetaNetX MNXR26708

27. Trimethylamine N-oxide reductase menaquinol 8 (extracellular) irreversible, periplasmatic (TMAOR1epp)
   proton [periplasm] + Menaquinol 8 [cytosol] + Trimethylamine N-oxide [periplasm] -> Water [periplasm] + Menaquinone 8 [cytosol] + trimethylamine [periplasm]

28. Trimethylamine N-oxide reductase demethylmenaquinol 8 (extracellular), periplasmatic (TMAOR2epp)
   2-Demethylmenaquinol 8 [cytosol] + proton [periplasm] + Trimethylamine N-oxide [periplasm] <-> 2-Demethylmenaquinone 8 [cytosol] + Water [periplasm] + trimethylamine [periplasm]

29. Hydrogenase (Demethylmenaquinone-8: 2 protons) (HYD3), EC 1.12.99.6
   2-Demethylmenaquinone 8 + Hydrogen -> 2-Demethylmenaquinol 8  (cytosol)
   Genes: (QX48_RS03705 or QX48_RS18790 or QX48_RS13245) and (QX48_RS13230 or QX48_RS03700 or QX48_RS18785)
   MetaNetX MNXR69268

30. Dimethyl sulfoxide reductase (Demethylmenaquinol 8) (DMSOR2), EC 1.8.5.3
   2-Demethylmenaquinol 8 + Dimethyl sulfoxide -> 2-Demethylmenaquinone 8 + Dimethyl sulfide + Water  (cytosol)
   Genes: (QX48_RS15655 or QX48_RS05025 or QX48_RS00420) and (QX48_RS15645 or QX48_RS00410 or QX48_RS05035) and (QX48_RS00415 or QX48_RS15650)
   MetaNetX MNXR26772

31. NADH dehydrogenase (demethylmenaquinone-8 & 0 protons) (NADH9), EC 1.6.5.3
   2-Demethylmenaquinone 8 + proton + Nicotinamide adenine dinucleotide - reduced -> 2-Demethylmenaquinol 8 + Nicotinamide adenine dinucleotide  (cytosol)
   Genes: QX48_RS17070 or WP_000211053.1
   MetaNetX MNXR26765

32. Dimethyl sulfoxide reductase (2-demethylmenaquinone), periplasmatic (DMSORdmqpp)
   2-Demethylmenaquinol 8 [cytosol] + Dimethyl sulfoxide [periplasm] -> 2-Demethylmenaquinone 8 [cytosol] + Dimethyl sulfide [periplasm] + Water [periplasm]

33. Trimethylamine N-oxide reductase (demethylmenaquinol 8) (TMAOR2), EC 1.6.6.9
   2-Demethylmenaquinol 8 + proton + Trimethylamine N-oxide -> 2-Demethylmenaquinone 8 + Water + trimethylamine  (cytosol)
   Genes: (QX48_RS15655 or QX48_RS05025 or QX48_RS00420) and (QX48_RS15650 or QX48_RS00415) and (QX48_RS05035 or QX48_RS00410 or QX48_RS15645)
   MetaNetX MNXR26771

34. sn-glycerol 3-phosphate:quinone oxidoreductase (SNG3PQOR)
   Glycerol 3-phosphate + Chinone <-> Dihydroxyacetone phosphate + Hydroquinone  (cytosol)
   Genes: WP_000448178.1

Genes: QX48_RS00410, QX48_RS15645, QX48_RS05035, QX48_RS15650, QX48_RS00415, QX48_RS00420, QX48_RS05025, QX48_RS15655, QX48_RS05490, QX48_RS08950, QX48_RS10020, WP_000796304.1, QX48_RS03705, QX48_RS18790, QX48_RS13245, QX48_RS13230, QX48_RS03700, QX48_RS18785, WP_000211053.1, QX48_RS17070, 858315.3.4573_50.peg, QX48_RS15490, WP_000448178.1